blankName (saracardoso/Metabolic_Models): Bile acid biosynthesis (part 2 of 2)
Organism: Homo sapiens
230 reactions and 97 genes.

118. RE1807M, EC 1.14.13.67
   3alpha,7alpha-dihydroxy-5beta-cholestan-26-al + H2O + NADP+ -> 3alpha,7alpha-dihydroxy-5beta-cholestanate + 2 H+ + NADPH  (mitochondria)
   Genes: CYP27A1
   Evidence: PMID 9660774 Closed in the default model.

119. 5-Beta-Cytochrome P450, Family 27, Subfamily A, Polypeptide 1, EC 1.14.13.15
   5beta-cholestane-3alpha,7alpha,26-triol + H+ + NADPH + O2 -> 3alpha,7alpha-dihydroxy-5beta-cholestan-26-al + 2 H2O + NADP+  (mitochondria)
   Genes: CYP27A1 Closed in the default model.

120. RE1804M, EC 1.5.3.11
   5beta-cholestane-3alpha,7alpha,26-triol + NAD+ -> 3alpha,7alpha-dihydroxy-5beta-cholestan-26-al + H+ + NADH  (mitochondria)
   Genes: CYP27A1
   Evidence: PMID 9660774 Closed in the default model.

121. MAR01687, EC 1.14.15.15
   5beta-cholestane-3alpha,7alpha-diol + H+ + NADPH + O2 -> 5beta-cholestane-3alpha,7alpha,27-triol + H2O + NADP+  (mitochondria)
   Genes: CYP27A1
   Evidence: PMID 11454857 Closed in the default model.

122. MAR01689, EC 1.14.15.15
   5beta-cholestane-3alpha,7alpha,27-triol + NAD+ -> 3alpha,7alpha-dihydroxy-5beta-cholestan-27-al + H+ + NADH  (mitochondria)
   Genes: CYP27A1
   Evidence: PMID 9660774 Closed in the default model.

123. MAR01691, EC 1.14.13.15
   3alpha,7alpha-dihydroxy-5beta-cholestan-27-al + H2O + NADP+ -> 3alpha,7alpha-dihydroxy-5beta-cholestanate + 2 H+ + NADPH  (mitochondria)
   Genes: CYP27A1
   Evidence: PMID 9660774 Closed in the default model.

124. MAR01699, EC 6.2.1.28, 6.2.1.7
   3alpha,7alpha-dihydroxy-5beta-cholestanate + ATP + CoA -> 25(R)DHCA-CoA + AMP + PPi  (endoplasmic reticulum)
   Genes: SLC27A5 or SLC27A2
   Evidence: PMID 10198260, 12543708, 3183523 Closed in the default model.

125. MAR01700, EC 6.2.1.28, 6.2.1.7
   3alpha,7alpha-dihydroxy-5beta-cholestanate + ATP + CoA -> 25(R)DHCA-CoA + AMP + PPi  (peroxisome)
   Genes: SLC27A5 or SLC27A2
   Evidence: PMID 10198260, 12543708, 3183523

126. MAR01703, EC 5.1.99.4
   25(R)DHCA-CoA -> 25(S)DHCA-CoA  (peroxisome)
   Genes: AMACR
   Evidence: PMID 7649182, 11060344, 10655068 Closed in the default model.

127. MAR01704, EC 1.17.99.3
   25(S)DHCA-CoA + O2 -> 3alpha,7alpha-dihydroxy-5beta-cholest-24-enoyl-CoA + H2O2  (peroxisome)
   Genes: ACOX2
   Evidence: PMID 8943006, 8387517 Closed in the default model.

128. MAR01706, EC 4.2.1.107
   3alpha,7alpha-dihydroxy-5beta-cholest-24-enoyl-CoA + H2O -> (24R,25R)3alpha,7alpha,24-trihydroxy-5beta-cholestanoyl-CoA  (peroxisome)
   Genes: ACAA1 and EHHADH and HSD17B4
   Evidence: PMID 8902629

129. MAR01708, EC 4.2.1.107
   (24R,25R)3alpha,7alpha,24-trihydroxy-5beta-cholestanoyl-CoA + NAD+ -> 3alpha,7alpha-dihydroxy-24-oxo-5beta-cholestanoyl coa + H+ + NADH  (peroxisome)
   Genes: ACAA1 and EHHADH and HSD17B4
   Evidence: PMID 8902629

130. MAR01710, EC 2.3.1.176, 2.3.1.154
   3alpha,7alpha-dihydroxy-24-oxo-5beta-cholestanoyl coa + CoA -> chenodeoxycholoyl-CoA + propanoyl-CoA  (peroxisome)
   Genes: ACAA1 or SCP2 or MYO5B
   Evidence: PMID 1703300, 10706581

131. MAR01720, EC 2.3.1.65
   chenodeoxycholoyl-CoA + taurine -> CoA + taurochenodeoxycholate  (peroxisome)
   Genes: BAAT
   Evidence: PMID 12810727, 6884990

132. Bile Acid Coenzyme A: Amino Acid N-Acyltransferase, EC 2.3.1.65
   chenodeoxycholoyl-CoA + glycine -> CoA + glycochenodeoxycholate  (peroxisome)
   Genes: BAAT Closed in the default model.

133. Hydroxysteroid (17-Beta) Dehydrogenase 4
   (24R,25R)3alpha,7alpha,24-trihydroxy-5beta-cholestanoyl-CoA + 2 H+ + 2 NADPH + O2 -> 3alpha,7alpha-dihydroxy-5beta-cholest-24-enoyl-CoA + 3 H2O + 2 NADP+  (peroxisome)
   Genes: HSD17B4

134. Acyl-Coenzyme A Oxidase 2, Branched Chain, EC 1.3.3.6
   3alpha,7alpha-dihydroxy-5beta-cholest-24-enoyl-CoA + FADH2 + 0.5 O2 -> (24R,25R)3alpha,7alpha,24-trihydroxy-5beta-cholestanoyl-CoA + FAD  (peroxisome)
   Genes: ACOX2
   Evidence: PMID 11181649 Closed in the default model.

135. Peroxisomal Thiolase 2, EC 2.7.7.4
   7 3alpha,7alpha-dihydroxy-5beta-cholest-24-enoyl-CoA + 3 CO2 + 8 CoA + 2 H2O -> 8 propanoyl-CoA + 7 Chenodeoxyglycocholoyl Coenzyme A  (peroxisome)
   Genes: SCP2
   Evidence: PMID 1703300

136. Bile Acid Coenzyme A: Amino Acid N-Acyltransferase, EC 2.3.1.65
   glycine + Chenodeoxyglycocholoyl Coenzyme A -> CoA + glycochenodeoxycholate  (peroxisome)
   Genes: BAAT

137. Alpha-Methylacyl Coenzyme A Racemase (Reductase), EC 5.1.99.4
   25(R)DHCA-CoA + 0.5 O2 -> 3alpha,7alpha-dihydroxy-5beta-cholest-24-enoyl-CoA + H2O  (peroxisome)
   Genes: AMACR

138. Propionyl Coenzyme A C2-Trimethyltridecanoyltransferase, EC 2.3.1.154
   25(R)DHCA-CoA + CoA + O2 -> chenodeoxycholoyl-CoA + H2O + propanoyl-CoA  (peroxisome)
   Genes: SCP2
   Evidence: PMID 10706581

139. MAR01727, EC 6.2.1.7
   AMP + chenodeoxycholoyl-CoA + PPi -> ATP + chenodiol + CoA  (endoplasmic reticulum)
   Genes: SLC27A5 or SLC27A2
   Evidence: PMID 10749848, 10884298, 15026425, 438652, 6173037 Closed in the default model.

140. MAR01735, EC 1.14.13.98
   cholesterol + H+ + NADPH + O2 -> 24-hydroxycholesterol + H2O + NADP+  (cytosol)
   Genes: CYP46A1
   Evidence: PMID 14640697, 10377398

141. MAR01737, EC 1.14.13.99
   24-hydroxycholesterol + H+ + NADPH + O2 -> cholest-5-ene-3beta,7alpha,24(S)-triol + H2O + NADP+  (cytosol)
   Genes: CYP39A1
   Evidence: PMID 10748047 Closed in the default model.

142. MAR01738, EC 1.1.1.181
   cholest-5-ene-3beta,7alpha,24(S)-triol + NAD+ -> 4-cholesten-7alpha,24(S)-diol-3-one + H+ + NADH  (cytosol)
   Genes: HSD3B7
   Evidence: PMID 12679481, 11067870 Closed in the default model.

143. MAR01739, EC 1.14.13.95
   4-cholesten-7alpha,24(S)-diol-3-one + H+ + NADPH + O2 -> 4-cholesten-7alpha,12alpha,24(S)-triol-3-one + H2O + NADP+  (cytosol)
   Genes: CYP8B1
   Evidence: PMID 10051404 Closed in the default model.

144. MAR01740, EC 1.3.1.3
   4-cholesten-7alpha,12alpha,24(S)-triol-3-one + H+ + NADPH -> 5beta-cholestan-7alpha,12alpha,24(S)-triol-3-one + NADP+  (cytosol)
   Genes: AKR1D1
   Evidence: PMID 7508385 Closed in the default model.

145. MAR01742, EC 1.1.1.50
   5beta-cholestan-7alpha,12alpha,24(S)-triol-3-one + H+ + NADPH -> 5beta-cholestan-3alpha,7alpha,12alpha,24(S)-tetrol + NADP+  (cytosol)
   Genes: AKR1C4
   Evidence: PMID 11158055 Closed in the default model.

146. MAR01741, EC 1.3.1.3
   4-cholesten-7alpha,24(S)-diol-3-one + H+ + NADPH -> 5beta-cholestan-7alpha,24(S)-diol-3-one + NADP+  (cytosol)
   Genes: AKR1D1
   Evidence: PMID 7508385 Closed in the default model.

147. MAR01743, EC 1.1.1.50
   5beta-cholestan-7alpha,24(S)-diol-3-one + H+ + NADPH -> 5beta-cholestan-3alpha,7alpha,24(S)-triol + NADP+  (cytosol)
   Genes: AKR1C4
   Evidence: PMID 11158055 Closed in the default model.

148. MAR01746, EC 1.14.13.15
   5beta-cholestan-3alpha,7alpha,12alpha,24(S)-tetrol + H+ + NADPH + O2 -> 5beta-cholestan-3alpha,7alpha,12alpha,24(S),27-pentol + H2O + NADP+  (mitochondria)
   Genes: CYP27A1
   Evidence: PMID 1708392, 2019602, 9660774 Closed in the default model.

149. MAR01748, EC 1.14.13.15
   5beta-cholestan-3alpha,7alpha,12alpha,24(S),27-pentol + H+ + NADPH + O2 -> 3alpha,7alpha,12alpha,24(S)-tetrahydroxy-5beta-cholestan-27-al + 2 H2O + NADP+  (mitochondria)
   Genes: CYP27A1
   Evidence: PMID 1708392, 9660774 Closed in the default model.

150. MAR01750, EC 1.14.13.15
   3alpha,7alpha,12alpha,24(S)-tetrahydroxy-5beta-cholestan-27-al + NADPH + O2 -> H2O + NADP+ + tetraHCA  (mitochondria)
   Genes: CYP27A1
   Evidence: PMID 1708392, 9660774 Closed in the default model.

151. MAR01747, EC 1.14.13.15
   5beta-cholestan-3alpha,7alpha,24(S)-triol + H+ + NADPH + O2 -> 5beta-cholestan-3alpha,7alpha,24(S),27-tetrol + H2O + NADP+  (mitochondria)
   Genes: CYP27A1
   Evidence: PMID 1708392, 2019602, 9660774 Closed in the default model.

152. MAR01749, EC 1.14.13.15
   5beta-cholestan-3alpha,7alpha,24(S),27-tetrol + H+ + NADPH + O2 -> 3alpha,7alpha,24(S)-trihydroxy-5beta-cholestan-27-al + 2 H2O + NADP+  (mitochondria)
   Genes: CYP27A1
   Evidence: PMID 1708392, 9660774 Closed in the default model.

153. MAR01751, EC 1.14.13.15
   3alpha,7alpha,24(S)-trihydroxy-5beta-cholestan-27-al + NADPH + O2 -> 3,7,24THCA + H2O + NADP+  (mitochondria)
   Genes: CYP27A1
   Evidence: PMID 1708392, 9660774 Closed in the default model.

154. MAR01754, EC 6.2.1.7
   ATP + CoA + tetraHCA -> 25(R)TetraHCA-CoA + AMP + PPi  (cytosol)
   Genes: SLC27A5 or SLC27A2
   Evidence: PMID 10479480, 10749848, 11980911 Closed in the default model.

155. MAR01756, EC 6.2.1.7
   3,7,24THCA + ATP + CoA -> 3,7,24THCA-CoA + AMP + PPi  (cytosol)
   Genes: SLC27A5 or SLC27A2
   Evidence: PMID 10479480, 10749848, 11980911 Closed in the default model.

156. MAR01760, EC 5.1.99.4
   25(R)TetraHCA-CoA -> (24R,25R)3alpha,7alpha,12alpha,24-tetrahydroxy-5beta-cholestanoyl-CoA  (peroxisome)
   Genes: AMACR
   Evidence: PMID 7649182, 11060344, 10655068 Closed in the default model.

157. MAR01761, EC 5.1.99.4
   3,7,24THCA-CoA -> (24R,25R)3alpha,7alpha,24-trihydroxy-5beta-cholestanoyl-CoA  (peroxisome)
   Genes: AMACR
   Evidence: PMID 7649182, 11060344, 10655068 Closed in the default model.

158. MAR01762, EC 1.14.13.15
   cholesterol + H+ + NADPH + O2 -> 27-hydroxycholesterol + H2O + NADP+  (mitochondria)
   Genes: CYP27A1
   Evidence: PMID 1708392 Closed in the default model.

159. MAR01765, EC 1.14.13.100
   27-hydroxycholesterol + H+ + NADPH + O2 -> cholest-5-ene-3beta,7alpha,27-triol + H2O + NADP+  (cytosol)
   Genes: CYP7B1
   Evidence: PMID 10588945 Closed in the default model.

160. MAR01766, EC 1.1.1.181
   cholest-5-ene-3beta,7alpha,27-triol + NAD+ -> 4-cholesten-7alpha,27-diol-3-one + H+ + NADH  (cytosol)
   Genes: HSD3B7
   Evidence: PMID 12679481, 11067870 Closed in the default model.

161. MAR01767, EC 1.14.13.95
   4-cholesten-7alpha,27-diol-3-one + H+ + NADPH + O2 -> 4-cholesten-7alpha,12alpha,27-triol-3-one + H2O + NADP+  (cytosol)
   Genes: CYP8B1
   Evidence: PMID 10051404 Closed in the default model.

162. MAR01768, EC 1.3.1.3
   4-cholesten-7alpha,12alpha,27-triol-3-one + H+ + NADPH -> 5beta-cholestan-7alpha,12alpha,27-triol-3-one + NADP+  (cytosol)
   Genes: AKR1D1
   Evidence: PMID 7508385 Closed in the default model.

163. MAR01770, EC 1.1.1.50
   5beta-cholestan-7alpha,12alpha,27-triol-3-one + H+ + NADPH -> 5beta-cholestane-3alpha,7alpha,12alpha,26-tetrol + NADP+  (cytosol)
   Genes: AKR1C4
   Evidence: PMID 11158055 Closed in the default model.

164. MAR01769, EC 1.3.1.3
   4-cholesten-7alpha,27-diol-3-one + H+ + NADPH -> 5beta-cholestan-7alpha,27-diol-3-one + NADP+  (cytosol)
   Genes: AKR1D1
   Evidence: PMID 7508385 Closed in the default model.

165. MAR01771, EC 1.1.1.50
   5beta-cholestan-7alpha,27-diol-3-one + H+ + NADPH -> 5beta-cholestane-3alpha,7alpha,26-triol + NADP+  (cytosol)
   Genes: AKR1C4
   Evidence: PMID 11158055 Closed in the default model.

166. MAR01776, EC 1.14.99.38
   cholesterol + H+ + NADPH + O2 -> 25-hydroxycholesterol + H2O + NADP+  (endoplasmic reticulum)
   Genes: CH25H
   Evidence: PMID 9852097

167. MAR01777, EC 1.14.13.100
   25-hydroxycholesterol + H+ + NADPH + O2 -> cholest-5-ene-3beta,7alpha,25-triol + H2O + NADP+  (endoplasmic reticulum)
   Genes: CYP7B1
   Evidence: PMID 10588945 Closed in the default model.

168. Cholest-5-Ene-3Beta, 7Alpha-Diol:NAD+ 3-Oxidoreductase Bile Acid Biosynthesis, EC 1.1.1.181
   25-hydroxycholesterol + NADP+ -> 7alpha-hydroxycholest-4-en-3-one + H+ + NADPH  (endoplasmic reticulum)
   Genes: HSD3B7
   Evidence: PMID 12679481 Closed in the default model.

169. MAR01781, EC 1.14.99.38
   cholesterol + H+ + NADPH + O2 -> 20-hydroxycholesterol + H2O + NADP+  (endoplasmic reticulum)
   Genes: CH25H
   Evidence: PMID 9852097 Closed in the default model.

170. MAR01783, EC 1.1.1.145, 5.3.3.1
   20-hydroxycholesterol + NAD+ -> 7alpha-hydroxycholest-4-en-3-one + H+ + NADH  (endoplasmic reticulum)
   Genes: HSD3B1 or HSD3B2
   Evidence: PMID 11067870, 11454857, 10599696, 1401999 Closed in the default model.

171. MAR01784, EC 1.14.99.38
   cholesterol + H+ + NADPH + O2 -> 26-hydroxycholesterol + H2O + NADP+  (mitochondria)
   Genes: CH25H
   Evidence: PMID 9852097 Closed in the default model.

172. RE2814M, EC 3.5.1.14
   26-hydroxycholesterol + NAD+ -> H+ + NADH + 7alpha-hydroxycholest-4-en-3-one  (mitochondria) Closed in the default model.

173. MAR01785, EC 1.14.99.38
   cholesterol + H+ + NADPH + O2 -> 26-hydroxycholesterol + H2O + NADP+  (endoplasmic reticulum)
   Genes: CH25H
   Evidence: PMID 9852097 Closed in the default model.

174. MAR01787
   26-hydroxycholesterol + NAD+ -> 7alpha-hydroxycholest-4-en-3-one + H+ + NADH  (endoplasmic reticulum) Closed in the default model.

175. Oxysterol 7Alpha-Hydroxylase
   26-hydroxycholesterol + H+ + NADPH + O2 -> H2O + NADP+ + cholest-5-ene-3beta,7alpha,27-triol  (endoplasmic reticulum)
   Genes: CYP7B1 Closed in the default model.

176. MAR01786, EC 1.14.99.38
   cholesterol + H+ + NADPH + O2 -> 26-hydroxycholesterol + H2O + NADP+  (cytosol)
   Genes: CH25H
   Evidence: PMID 9852097

177. MAR01797, EC 1.14.13.-
   26-hydroxycholesterol + H+ + NADPH + O2 -> cholest-5-ene-3beta,7alpha,27-triol + H2O + NADP+  (cytosol)
   Genes: CYP2E1 or CYP27A1
   Evidence: PMID 11181760, 11067870, 11454857 Closed in the default model.

178. MAR01802, EC 1.14.13.-
   5beta-cholestan-3alpha,7alpha,12alpha-triol + H+ + NADPH + O2 -> 5beta-cholestane-3alpha,7alpha,12alpha,27-tetraol + H2O + NADP+  (mitochondria)
   Genes: CYP2E1 or CYP27A1
   Evidence: PMID 9660774, 9660774, 9210654 Closed in the default model.

179. MAR01810, EC 1.14.13.67
   5beta-cholestan-3alpha,7alpha,12alpha-triol + H+ + NADPH + O2 -> 5beta-cholestane-3alpha,7alpha,12alpha,25-tetrol + H2O + NADP+  (endoplasmic reticulum)
   Genes: CYP3A4
   Evidence: PMID 11454857, 9931427, 10706592 Closed in the default model.

180. MAR01811, EC 1.14.13.15
   5beta-cholestane-3alpha,7alpha,12alpha,25-tetrol + H+ + NADPH + O2 -> 5beta-cholestane-3alpha,7alpha,12alpha,24s,25-pentol + H2O + NADP+  (endoplasmic reticulum)
   Genes: CYP27A1
   Evidence: PMID 11454857 Closed in the default model.

181. MAR01813, EC 1.1.1.-
   3alpha,7alpha,12alpha,25-tetrahydroxy-5beta-cholestane-24-one + H+ + NADPH -> 5beta-cholestane-3alpha,7alpha,12alpha,24s,25-pentol + NADP+  (endoplasmic reticulum)
   Genes: HSD17B14 or HSD3B7 or DHRS2 or HTATIP2 or RDH10 or MDH1B or RDH12 or CBR4 or CTBP1 or RDH13 or BDH2 or HSD11B1L or SDR9C7 or SDR16C5 or HSD11B2 or SDR42E2 or SDR42E1 or WWOX or AKR1C1 or ADH5 or AKR1B10 or HSD17B11 or AKR1C4 or HSD17B8 or AKR1B15 or RDH14
   Evidence: PMID 9931427, 10706592 Closed in the default model.

182. MAR01831, EC 1.14.13.17
   cholate + H2O + NADP+ -> 3alpha,12alpha-dihydroxy-5beta-cholanate + H+ + NADPH + O2  (endoplasmic reticulum)
   Genes: CYP7A1
   Evidence: PMID 12393855, 11344576 Closed in the default model.

183. MAR01833, EC 6.2.1.7
   3alpha,12alpha-dihydroxy-5beta-cholanate + ATP + CoA -> AMP + deoxycholoyl-CoA + PPi  (endoplasmic reticulum)
   Genes: SLC27A5 or SLC27A2
   Evidence: PMID 6639941 Closed in the default model.

184. UDP-Glucuronosyltransferase (UGT) ER (deoxycholic acid), EC 2.4.1.17
   3alpha,12alpha-dihydroxy-5beta-cholanate + UDP-glucuronate -> UDP + Deoxycholic acid-24glucuronide, CDA-24G  (endoplasmic reticulum)
   Genes: UGT2B7 or UGT2A1
   Evidence: PMID 23756265, 21995321 Closed in the default model.

185. UDP-Glucuronosyltransferase (UGT) ER (deoxycholic acid), EC 2.4.1.17
   3alpha,12alpha-dihydroxy-5beta-cholanate + UDP-glucuronate -> UDP + Deoxycholic acid-3glucuronide, CDA-3G  (endoplasmic reticulum)
   Genes: UGT2B7 or UGT2A1
   Evidence: PMID 23756265, 21995321 Closed in the default model.

186. MAR01840, EC 1.14.13.95
   H+ + lithocholate + NADPH + O2 -> 3alpha,12alpha-dihydroxy-5beta-cholanate + H2O + NADP+  (endoplasmic reticulum)
   Genes: CYP8B1
   Evidence: PMID 11980911 Closed in the default model.

187. MAR01842, EC 6.2.1.-, 2.3.1.65
   AMP + H+ + PPi + taurolithocholate -> ATP + lithocholate + taurine  (peroxisome)
   Genes: BAAT
   Evidence: PMID 11980911, 11980911 Closed in the default model.

188. MAR01846, EC 2.8.2.14
   glycolithocholate + PAPS -> H+ + PAP + sulfoglycolithocholate  (cytosol)
   Genes: SULT2A1

189. MAR03908, EC 1.13.11.20
   cysteine + O2 -> 3-sulfinoalanine + 2 H+  (cytosol)
   Genes: CDO1
   Evidence: PMID 7524679

190. MAR03910, EC 4.1.1.15, 4.1.1.29
   3-sulfinoalanine + 2 H+ -> CO2 + hypotaurine  (cytosol)
   Genes: GAD1 or GAD2 or CSAD
   Evidence: PMID 1516767, 6128735, 6956856 Closed in the default model.

191. MAR08063
   2 3-sulfinoalanine + 2 H+ + O2 -> 2 L-cysteate  (cytosol) Closed in the default model.

192. MAR08065, EC 4.1.1.15, 4.1.1.29
   H+ + L-cysteate -> CO2 + taurine  (cytosol)
   Genes: GAD1 or GAD2 or CSAD Closed in the default model.

193. MAR04679, EC 1.13.11.19
   cysteamine + O2 -> H+ + hypotaurine  (cytosol)
   Genes: ADO
   Evidence: PMID 17153586, 17581819, 3657558 Closed in the default model.

194. MAR08064
   2 3-sulfinoalanine + 2 H+ + O2 -> 2 L-cysteate  (mitochondria)

195. Cytochrome P450, Family 46, Subfamily A, Polypeptide 1
   cholesterol + H+ + NADPH + O2 -> H2O + NADP+ + 24-hydroxycholesterol  (endoplasmic reticulum)
   Genes: CYP46A1 Closed in the default model.

196. Oxysterol 7-Alpha-Hydroxylase, EC 1.14.13.15
   H+ + NADPH + O2 + 24-hydroxycholesterol -> H2O + NADP+ + cholest-5-ene-3beta,7alpha,24(S)-triol  (endoplasmic reticulum)
   Genes: CYP39A1 Closed in the default model.

197. Steroid Delta-Isomerase, EC 5.3.3.1
   NAD+ + 20-hydroxycholesterol -> H+ + NADH + 7alpha-hydroxycholest-4-en-3-one  (mitochondria)
   Genes: HSD3B1 or HSD3B2
   Evidence: PMID 10599696, 11067870, 11454857, 1401999 Closed in the default model.

198. 3Alpha-Hydroxysteroid 3-Dehydrogenase (Si-Specific), EC 1.1.1.50
   5beta-cholestane-3alpha,7alpha-diol + 2 NADP+ -> 2 H+ + 2 NADPH + 7alpha-hydroxycholest-4-en-3-one  (mitochondria)
   Evidence: PMID 11454857 Closed in the default model.

199. Formation of 7-Ketolithocholate
   H+ + NADPH + O2 + Chenodeoxycholate -> 2 H2O + NADP+ + 7-Ketolithocholate  (cytosol)
   Evidence: PMID 11344576, 6631218

200. Formation of Ursodeoxycholate
   H+ + NADPH + 7-Ketolithocholate -> NADP+ + ursodeoxycholate  (cytosol)
   Evidence: PMID 11344576, 6631218

201. Formation of Ursodeoxycholyl Coa
   ATP + CoA + ursodeoxycholate -> AMP + PPi + Ursodeoxycholyl Coenzyme A  (cytosol)
   Evidence: PMID 11344576, 6631218

202. Ursodeoxycholic acid sulfotransferase, EC 2.8.2.14
   PAPS + ursodeoxycholate -> H+ + PAP + Ursodeoxycholic acid 3-sulfate  (cytosol)
   Genes: SULT2A1
   Evidence: PMID 16949895, 19131563, 25210150

203. MAR10128
   ATP + CoA + ursodeoxycholate -> AMP + PPi + ursodeoxycholoyl-CoA  (cytosol) Closed in the default model.

204. MAR10129
   H2O + ursodeoxycholoyl-CoA -> CoA + H+ + ursodeoxycholate  (cytosol) Closed in the default model.

205. 3-dehydro-chenodehydroxycholic acid formation, EC 1.14.13.97
   H+ + NADPH + O2 + Chenodeoxycholate -> 2 H2O + NADP+ + 3-Dehydrochenodeoxychollyc acid; 7oxo-3alpha-hydroxy-5beta-cholan-24-oic acid  (cytosol)
   Genes: CYP3A4
   Evidence: PMID 15708356, 17263554 Closed in the default model.

206. UDP-Glucuronosyltransferase (UGT) (cholic acid), EC 2.4.1.17
   cholate + UDP-glucuronate -> UDP + Cholic acid-24glucuronide, CA-24G  (endoplasmic reticulum)
   Genes: UGT2A1
   Evidence: PMID 10529008, 8244999, 21995321, 23756265 Closed in the default model.

207. UDP-Glucuronosyltransferase (UGT) cytosolic (chenodeoxycholic acid), EC 2.4.1.17
   UDP-glucuronate + Chenodeoxycholate -> UDP + Chenodeoxycholic acid-24glucuronide, CDCA-24G  (cytosol)
   Genes: UGT2A3 or UGT2A1 or UGT1A3
   Evidence: PMID 17058234, 23756265, 25210150 Closed in the default model.

208. UDP-Glucuronosyltransferase (UGT) (chenodeoxycholic acid), EC 2.4.1.17
   UDP-glucuronate + Chenodeoxycholate -> UDP + Chenodeoxycholic acid-24glucuronide, CDCA-24G  (endoplasmic reticulum)
   Genes: UGT2A3 or UGT2A1 or UGT1A3
   Evidence: PMID 17058234, 23756265, 25210150 Closed in the default model.

209. UDP-Glucuronosyltransferase (UGT) cytosolic (chenodeoxycholic acid), EC 2.4.1.17
   UDP-glucuronate + Chenodeoxycholate -> UDP + Chenodeoxycholic acid-3glucuronide, CDCA-3G  (cytosol)
   Genes: UGT2A3 or UGT2B7 or UGT2A1
   Evidence: PMID 17058234, 23756265, 25210150, 16749861, 10529008 Closed in the default model.

210. UDP-Glucuronosyltransferase (UGT) ER (chenodeoxycholic acid), EC 2.4.1.17
   UDP-glucuronate + Chenodeoxycholate -> UDP + Chenodeoxycholic acid-3glucuronide, CDCA-3G  (endoplasmic reticulum)
   Genes: UGT2A3 or UGT2B7 or UGT2A1
   Evidence: PMID 17058234, 23756265, 25210150, 16749861, 10529008 Closed in the default model.

211. Chenodeoxycholic acid 6alpha-hydroxylase, EC 1.14.13.97
   H+ + NADPH + O2 + Chenodeoxycholate -> H2O + NADP+ + Hyocholic acid; gamma-Muricholate  (cytosol)
   Genes: CYP3A4
   Evidence: PMID 10216279, 17263554 Closed in the default model.

212. UDP-Glucuronosyltransferase (UGT) cytosolic (hyocholic acid), EC 2.4.1.17
   UDP-glucuronate + Hyocholic acid; gamma-Muricholate -> UDP + Hyocholic acid-24glucuronide, HCA-24G  (cytosol)
   Genes: UGT2A3 or UGT2B7 or UGT2A1
   Evidence: PMID 10529008, 8244999, 21995321, 23756265 Closed in the default model.

213. UDP-Glucuronosyltransferase (UGT) cytosolic (hyocholic acid), EC 2.4.1.17
   UDP-glucuronate + Hyocholic acid; gamma-Muricholate -> UDP + Hyocholic acid-6glucuronide, HCA-6G  (cytosol)
   Genes: UGT2B4 or UGT2B7
   Evidence: PMID 10529008, 8244999, 23756265 Closed in the default model.

214. UDP-Glucuronosyltransferase (UGT) (hyocholic acid), EC 2.4.1.17
   UDP-glucuronate + Hyocholic acid; gamma-Muricholate -> UDP + Hyocholic acid-24glucuronide, HCA-24G  (endoplasmic reticulum)
   Genes: UGT2A3 or UGT2B7 or UGT2A1
   Evidence: PMID 10529008, 8244999, 21995321, 23756265 Closed in the default model.

215. UDP-Glucuronosyltransferase (UGT) ER (hyocholic acid), EC 2.4.1.17
   UDP-glucuronate + Hyocholic acid; gamma-Muricholate -> UDP + Hyocholic acid-6glucuronide, HCA-6G  (endoplasmic reticulum)
   Genes: UGT2B4 or UGT2B7
   Evidence: PMID 10529008, 8244999, 23756265 Closed in the default model.

216. UDP-Glucuronosyltransferase (UGT) (hyodeoxycholic acid), EC 2.4.1.17
   UDP-glucuronate + hyodeoxycholate -> H+ + UDP + Hyodeoxycholic acid-24glucuronide, HDCA-24G  (endoplasmic reticulum)
   Genes: UGT2A3 or UGT2A1 or UGT1A3
   Evidence: PMID 10529008, 8244999, 21995321, 23756265 Closed in the default model.

217. UDP-Glucuronosyltransferase (UGT) ER (hyodeoxycholic acid), EC 2.4.1.17
   UDP-glucuronate + hyodeoxycholate -> H+ + UDP + Hyodeoxycholic acid-6glucuronide, HDCA-6G  (endoplasmic reticulum)
   Genes: UGT2A3 or UGT2B4 or UGT2B7 or UGT2A1
   Evidence: PMID 10529008, 8244999, 23756265 Closed in the default model.

218. UDP-Glucuronosyltransferase (UGT) ER (lithocholic acid), EC 2.4.1.17
   lithocholate + UDP-glucuronate -> UDP + Lithocholic acid-24glucuronide, CDCA-24G  (endoplasmic reticulum)
   Genes: UGT2A3 or UGT2B7 or UGT2A1 or UGT1A3
   Evidence: PMID 17058234, 23756265, 25210150 Closed in the default model.

219. UDP-Glucuronosyltransferase (UGT) ER (lithocholic acid), EC 2.4.1.17
   lithocholate + UDP-glucuronate -> UDP + Lithocholic acid-3glucuronide, CDCA-3G  (endoplasmic reticulum)
   Genes: UGT2A3 or UGT2B7 or UGT2A1
   Evidence: PMID 17058234, 23756265, 25210150, 16749861, 10529008, 21995321 Closed in the default model.

220. Taurodeoxycholic acid sulfotransferase, EC 2.8.2.14
   PAPS + taurodeoxycholate -> H+ + PAP + Taurodeoxycholic acid 3-sulfate  (cytosol)
   Genes: SULT2A1
   Evidence: PMID 16949895, 19131563, 25210150 Closed in the default model.

221. MAR10080
   ATP + CoA + alpha-muricholic acid -> AMP + PPi + alpha-muricholoyl-CoA  (cytosol)
   Evidence: PMID 17404808, 19498215 Closed in the default model.

222. MAR10092
   H2O + alpha-muricholoyl-CoA -> CoA + H+ + alpha-muricholic acid  (cytosol)
   Evidence: PMID 12810727, 6884990 Closed in the default model.

223. MAR10094, EC 6.2.1.7
   ATP + CoA + beta-muricholic acid -> AMP + PPi + beta-muricholoyl-CoA  (cytosol)
   Evidence: PMID 12810727, 6884990 Closed in the default model.

224. MAR10095
   H2O + beta-muricholoyl-CoA -> CoA + H+ + beta-muricholic acid  (cytosol)
   Evidence: PMID 12810727, 6884990 Closed in the default model.

225. MAR10097, EC 6.2.1.7
   ATP + CoA + omega-muricholic acid -> AMP + PPi + omega-muricholoyl-CoA  (cytosol)
   Evidence: PMID 12810727, 6884990 Closed in the default model.

226. MAR10098
   H2O + omega-muricholoyl-CoA -> CoA + H+ + omega-muricholic acid  (cytosol)
   Evidence: PMID 12810727, 6884990 Closed in the default model.

227. MAR10105, EC 6.2.1.7
   ATP + CoA + hyocholic acid -> AMP + PPi + hyocholoyl-CoA  (cytosol)
   Evidence: PMID 12810727, 6884990 Closed in the default model.

228. MAR10106
   H2O + hyocholoyl-CoA -> CoA + H+ + hyocholic acid  (cytosol)
   Evidence: PMID 12810727, 6884990 Closed in the default model.

229. MAR10111, EC 6.2.1.7
   ATP + CoA + dehydrocholic acid -> AMP + PPi + dehydrocholoyl-CoA  (cytosol)
   Evidence: PMID 12810727, 6884990 Closed in the default model.

230. MAR10112
   H2O + dehydrocholoyl-CoA -> CoA + H+ + dehydrocholic acid  (cytosol)
   Evidence: PMID 12810727, 6884990 Closed in the default model.